One subsystem of EMBL GEMs Vibrio cholerae O1 biovar El Tor str N16961, a genome-scale metabolic model of Vibrio cholerae O1 biovar El Tor str N16961: 20 reactions and 19 genes.
The model file names no subsystems; reactions are grouped by the subsystem or pathway that their identifiers have in BiGG, VMH, KEGG or MetaCyc, so a group may be only a fragment of its pathway.

1. 3-deoxy-D-arabino-heptulosonate 7-phosphate synthetase, EC 2.5.1.54
   D-Erythrose 4-phosphate + H2O + Phosphoenolpyruvate -> 2-Dehydro-3-deoxy-D-arabino-heptonate 7-phosphate + Phosphate  (cytosol)
   Genes: NP_230344.1 or NP_231148.2

2. 3-dehydroquinate synthase, EC 4.2.3.4
   2-Dehydro-3-deoxy-D-arabino-heptonate 7-phosphate -> 3-Dehydroquinate + Phosphate  (cytosol)
   Genes: NP_232256.1

3. 3-dehydroquinate dehydratase, irreversible, EC 4.2.1.10
   3-Dehydroquinate -> 3-Dehydroshikimate + H2O  (cytosol)
   Genes: NP_229952.1

4. Shikimate dehydrogenase, EC 1.1.1.282
   3-Dehydroshikimate + H+ + NADPH <-> NADP+ + Shikimate  (cytosol)
   Genes: NP_229715.1

5. Shikimate kinase, EC 2.7.1.71
   ATP + Shikimate -> ADP + H+ + Shikimate 5-phosphate  (cytosol)
   Genes: NP_232257.1

6. 3-phosphoshikimate 1-carboxyvinyltransferase, EC 2.5.1.19
   Phosphoenolpyruvate + Shikimate 5-phosphate <-> 5-O-(1-Carboxyvinyl)-3-phosphoshikimate + Phosphate  (cytosol)
   Genes: NP_231368.1

7. Chorismate synthase, EC 4.2.3.5
   5-O-(1-Carboxyvinyl)-3-phosphoshikimate -> Chorismate + Phosphate  (cytosol)
   Genes: NP_231747.1

8. Anthranilate synthase, EC 4.1.3.27
   Chorismate + L-Glutamine -> Anthranilate + L-Glutamate + H+ + Pyruvate  (cytosol)
   Genes: NP_230817.2 and NP_230819.1

9. Anthranilate phosphoribosyltransferase, EC 2.4.2.18
   Anthranilate + 5-Phospho-alpha-D-ribose 1-diphosphate -> Diphosphate + N-(5-Phospho-D-ribosyl)anthranilate  (cytosol)
   Genes: NP_230817.2

10. Phosphoribosylanthranilate isomerase (irreversible), EC 5.3.1.24
   N-(5-Phospho-D-ribosyl)anthranilate -> 1-(2-Carboxyphenylamino)-1-deoxy-D-ribulose 5-phosphate  (cytosol)
   Genes: NP_230816.1

11. Indole-3-glycerol-phosphate synthase, EC 4.1.1.48
   1-(2-Carboxyphenylamino)-1-deoxy-D-ribulose 5-phosphate + H+ -> C'-(3-Indolyl)-glycerol 3-phosphate + CO2 + H2O  (cytosol)
   Genes: NP_230816.1

12. Tryptophan synthase (indoleglycerol phosphate), EC 4.2.1.20
   C'-(3-Indolyl)-glycerol 3-phosphate + L-Serine -> Glyceraldehyde 3-phosphate + H2O + L-Tryptophan  (cytosol)
   Genes: NP_230814.1 and NP_230815.1

13. Tryptophanase (L-tryptophan), EC 4.1.99.1
   H2O + L-Tryptophan <-> Indole + Ammonium + Pyruvate  (cytosol)
   Genes: NP_232561.1

14. Tryptophan synthase (indole), EC 4.2.1.20
   Indole + L-Serine -> H2O + L-Tryptophan  (cytosol)
   Genes: NP_230814.1 and NP_230815.1

15. Tryptophan synthase (indoleglycerol phosphate), EC 4.2.1.20
   C'-(3-Indolyl)-glycerol 3-phosphate -> Glyceraldehyde 3-phosphate + Indole  (cytosol)
   Genes: NP_230814.1 and NP_230815.1

16. Phenylalanine transaminase, EC 2.6.1.9
   2-Oxoglutarate + L-Phenylalanine <-> L-Glutamate + Phenylpyruvate  (cytosol)
   Genes: NP_229688.1 or NP_230938.2 or NP_233257.1

17. Tyrosine transaminase, EC 2.6.1.1, 2.6.1.5, 2.6.1.57
   2-Oxoglutarate + L-Tyrosine <-> 3-(4-Hydroxyphenyl)pyruvate + L-Glutamate  (cytosol)
   Genes: NP_230938.2 or NP_233257.1

18. Chorismate mutase, EC 5.4.99.5
   Chorismate -> Prephenate  (cytosol)
   Genes: NP_230345.1 or NP_230354.1

19. Prephenate dehydrogenase, EC 1.3.1.12
   NAD+ + Prephenate -> 3-(4-Hydroxyphenyl)pyruvate + CO2 + NADH  (cytosol)
   Genes: NP_230345.1

20. Prephenate dehydratase, EC 4.2.1.91
   H+ + Prephenate -> CO2 + H2O + Phenylpyruvate  (cytosol)
   Genes: NP_230354.1

Genes: NP_230817.2, NP_230819.1, NP_230345.1, NP_230354.1, NP_231747.1, NP_230344.1, NP_231148.2, NP_232256.1, NP_229952.1, NP_230816.1, NP_229688.1, NP_230938.2, NP_233257.1, NP_231368.1, NP_229715.1, NP_232257.1, NP_232561.1, NP_230814.1, NP_230815.1

Subsystem: Tyrosine, Tryptophan, and Phenylalanine Metabolism